Phenylpropanoid biosynthesis in Prevotella ruminicola (strain ATCC 19189 / JCM 8958 / 23)
Subsystem of Path2Models BMID000000141980, a genome-scale metabolic model of Prevotella ruminicola (strain ATCC 19189 / JCM 8958 / 23). It holds 2 reactions and 8 genes.
The model assigns no subsystems; reactions are grouped by the KEGG pathway of their KEGG reaction, so a group may be only a fragment of its pathway. Arrows are two-way because the pipeline did not curate directions.

- H2O + cis-beta-D-glucosyl-2-hydroxycinnamate <-> cis-2-coumarate + D-glucopyranose in the intracellular. beta-D-Glucosyl-2-coumarinate glucohydrolase (EC 3.2.1.21), encoded by bglX or PRU_RS06085 or PRU_RS10025 or PRU_RS10105 or PRU_RS13300 or PRU_RS13810 or xyl3A or PRU_RS14290.
- H2O + coumarin <-> H(+) + cis-2-coumarate in the intracellular. R04999, no gene assigned.